AGORA2 Escherichia coli MS 182 1: Transport, periplasmatic (part 3 of 6)
Organism: Escherichia coli MS 182 1
1163 reactions.

reaction | equation | compartment | EC | gene rule | PMID
CSNtex: cytosine diffusion extracellular to periplasm | cytosine [extracellular space] <-> cytosine [periplasm] | several | - | - | -
CSNt2pp: cytosine transport in via proton symport, periplasmatic | cytosine [periplasm] + proton [periplasm] -> cytosine [cytosol] + proton [cytosol] | several | - | - | -
CTBTtex: crotonobetaine diffusion extracellular to periplasm | crotonobetaine [extracellular space] <-> crotonobetaine [periplasm] | several | - | - | -
CTBTtpp: Crotonobetaine transport, periplasmatic | crotonobetaine [cytosol] -> crotonobetaine [periplasm] | several | - | - | -
CU2tex: Cu2+ diffusion extracellular to periplasm | Cu2+ [extracellular space] <-> Cu2+ [periplasm] | several | - | - | -
Cuabcpp: Copper transport via ABC system, periplasmatic | ATP [cytosol] + Cu2+ [periplasm] + Water [cytosol] -> ADP [cytosol] + Cu2+ [cytosol] + proton [cytosol] + hydrogenphosphate [cytosol] | several | - | - | -
Cut1pp: Copper export via ATPase, periplasmatic | ATP [cytosol] + Cu2+ [cytosol] + Water [cytosol] -> ADP [cytosol] + Cu2+ [periplasm] + proton [cytosol] + hydrogenphosphate [cytosol] | several | - | - | -
CVM1GLUCtex: cerivastatin-M1-glucuronide diffusion extracellular to periplasm | cerivastatin-M1-glucuronide [extracellular space] <-> cerivastatin-M1-glucuronide [periplasm] | several | - | - | -
CVM1GLUCt2pp: Glucuronate transport in via proton symport cerivastatin-M1-glucuronide, periplasmatic | cerivastatin-M1-glucuronide [periplasm] + proton [periplasm] -> cerivastatin-M1-glucuronide [cytosol] + proton [cytosol] | several | - | - | -
CVM23GLUCtex: cerivastatin-M23-glucuronide diffusion extracellular to periplasm | cerivastatin-M23-glucuronide [extracellular space] <-> cerivastatin-M23-glucuronide [periplasm] | several | - | - | -
CVM23GLUCt2pp: Glucuronate transport in via proton symport cerivastatin-M23-glucuronide, periplasmatic | cerivastatin-M23-glucuronide [periplasm] + proton [periplasm] -> cerivastatin-M23-glucuronide [cytosol] + proton [cytosol] | several | - | - | -
CYNTtex: Cyanate diffusion extracellular to periplasm | Cyanate [extracellular space] <-> Cyanate [periplasm] | several | - | - | -
CYNTt2pp: Cyanate transport via proton symport, periplasmatic | Cyanate [periplasm] + proton [periplasm] -> Cyanate [cytosol] + proton [cytosol] | several | - | - | -
CYTDtex: Cytidine diffusion extracellular to periplasm | Cytidine [extracellular space] <-> Cytidine [periplasm] | several | - | - | -
CYTDt2pp: cytidine transport in via proton symport, periplasmatic | Cytidine [periplasm] + proton [periplasm] -> Cytidine [cytosol] + proton [cytosol] | several | - | - | -
CYTDt4pp: Cytidine Transport in via Sodium Symport, periplasmatic | Cytidine [periplasm] + Sodium [periplasm] -> Cytidine [cytosol] + Sodium [cytosol] | several | - | - | -
CZPtex: Clonazepam diffusion extracellular to periplasm | Clonazepam [extracellular space] <-> Clonazepam [periplasm] | several | - | - | -
DAA_GLCtex: Deaminated Amiodarone Glucuronide (M14) diffusion extracellular to periplasm | Deaminated Amiodarone Glucuronide (M14) [extracellular space] <-> Deaminated Amiodarone Glucuronide (M14) [periplasm] | several | - | - | -
DAA_GLCt2pp: Glucuronate transport in via proton symport Deaminated Amiodarone Glucuronide (M14), periplasmatic | Deaminated Amiodarone Glucuronide (M14) [periplasm] + proton [periplasm] -> Deaminated Amiodarone Glucuronide (M14) [cytosol] + proton [cytosol] | several | - | - | -
DAAtepp: beta-glucuronidase reaction product export Deaminated Amiodarone (M5), periplasmatic | Deaminated Amiodarone (M5) [cytosol] -> Deaminated Amiodarone (M5) [periplasm] | several | - | - | -
DAAtex: Deaminated Amiodarone (M5) diffusion extracellular to periplasm | Deaminated Amiodarone (M5) [extracellular space] <-> Deaminated Amiodarone (M5) [periplasm] | several | - | - | -
DAD_2tex: 2-deoxyadenosine diffusion extracellular to periplasm | 2-deoxyadenosine [extracellular space] <-> 2-deoxyadenosine [periplasm] | several | - | - | -
DADNt2rpp: deoxyadenosine transport in via proton symport reversible, periplasmatic | 2-deoxyadenosine [periplasm] + proton [periplasm] <-> 2-deoxyadenosine [cytosol] + proton [cytosol] | several | - | - | -
DCF_GLCtex: Diclofenac Acyl Glucuronide diffusion extracellular to periplasm | Diclofenac Acyl Glucuronide [extracellular space] <-> Diclofenac Acyl Glucuronide [periplasm] | several | - | - | -
DCF_GLCt2pp: Glucuronate transport in via proton symport Diclofenac Acyl Glucuronide, periplasmatic | Diclofenac Acyl Glucuronide [periplasm] + proton [periplasm] -> Diclofenac Acyl Glucuronide [cytosol] + proton [cytosol] | several | - | - | -
DCFtepp: beta-glucuronidase reaction product export Diclofenac, periplasmatic | Diclofenac [cytosol] -> Diclofenac [periplasm] | several | - | - | -
DCFtex: Diclofenac diffusion extracellular to periplasm | Diclofenac [extracellular space] <-> Diclofenac [periplasm] | several | - | - | -
DCHACtex: deoxycholic acid diffusion extracellular to periplasm | deoxycholic acid [extracellular space] <-> deoxycholic acid [periplasm] | several | - | - | -
DCYTtex: Deoxycytidine diffusion extracellular to periplasm | Deoxycytidine [extracellular space] <-> Deoxycytidine [periplasm] | several | - | - | -
DCYTt2rpp: deoxycytidine transport in via proton symport reversible, periplasmatic | Deoxycytidine [periplasm] + proton [periplasm] <-> Deoxycytidine [cytosol] + proton [cytosol] | several | - | - | -
DDEA_GLCtex: Di-N-Desethylamiodarone Glucuronide Conjugate (DDEA_Glc)  diffusion extracellular to periplasm | Di-N-Desethylamiodarone Glucuronide Conjugate (DDEA_Glc) [extracellular space] <-> Di-N-Desethylamiodarone Glucuronide Conjugate (DDEA_Glc) [periplasm] | several | - | - | -
DDEA_GLCt2pp: Glucuronate transport in via proton symport Di-N-Desethylamiodarone Glucuronide Conjugate (DDEA_Glc), periplasmatic | Di-N-Desethylamiodarone Glucuronide Conjugate (DDEA_Glc) [periplasm] + proton [periplasm] -> Di-N-Desethylamiodarone Glucuronide Conjugate (DDEA_Glc) [cytosol] + proton [cytosol] | several | - | - | -
DDEAtepp: beta-glucuronidase reaction product export Di-N-Desethylamiodarone (DDEA), periplasmatic | Di-N-Desethylamiodarone (DDEA) [cytosol] -> Di-N-Desethylamiodarone (DDEA) [periplasm] | several | - | - | -
DDEAtex: Di-N-Desethylamiodarone (DDEA)  diffusion extracellular to periplasm | Di-N-Desethylamiodarone (DDEA) [extracellular space] <-> Di-N-Desethylamiodarone (DDEA) [periplasm] | several | - | - | -
DES_ASTZL_GLCtex: Desmethylastemozole Glucuronide diffusion extracellular to periplasm | Desmethylastemozole Glucuronide [extracellular space] <-> Desmethylastemozole Glucuronide [periplasm] | several | - | - | -
DES_ASTZL_GLCt2pp: Glucuronate transport in via proton symport Desmethylastemozole Glucuronide, periplasmatic | Desmethylastemozole Glucuronide [periplasm] + proton [periplasm] -> Desmethylastemozole Glucuronide [cytosol] + proton [cytosol] | several | - | - | -
DES_ASTZLtepp: beta-glucuronidase reaction product export Desmethylastemizole, periplasmatic | Desmethylastemizole [cytosol] -> Desmethylastemizole [periplasm] | several | - | - | -
DES_ASTZLtex: Desmethylastemizole diffusion extracellular to periplasm | Desmethylastemizole [extracellular space] <-> Desmethylastemizole [periplasm] | several | - | - | -
DFDCYTDtex: Gemcitabine diffusion extracellular to periplasm | Gemcitabine [extracellular space] <-> Gemcitabine [periplasm] | several | - | - | -
DFDCYTDDepp: Cytidine Deaminase (Gemcitabine), periplasmatic | Gemcitabine + Water + proton -> 2,2-Difluorodeoxyuridine + Ammonium | periplasm | - | - | -
DFDURItex: 2,2-Difluorodeoxyuridine diffusion extracellular to periplasm | 2,2-Difluorodeoxyuridine [extracellular space] <-> 2,2-Difluorodeoxyuridine [periplasm] | several | - | - | -
DGCHOLtex: glycochenodeoxycholate diffusion extracellular to periplasm | glycochenodeoxycholate [extracellular space] <-> glycochenodeoxycholate [periplasm] | several | - | - | -
DGSNtex: Deoxyguanosine diffusion extracellular to periplasm | Deoxyguanosine [extracellular space] <-> Deoxyguanosine [periplasm] | several | - | - | -
DGSNt2pp: deoxyguanosine transport in via proton symport, periplasmatic | Deoxyguanosine [periplasm] + proton [periplasm] -> Deoxyguanosine [cytosol] + proton [cytosol] | several | - | - | -
DH5FURAtex: 5,6-Dihydro-5-fluorouracil diffusion extracellular to periplasm | 5,6-Dihydro-5-fluorouracil [extracellular space] <-> 5,6-Dihydro-5-fluorouracil [periplasm] | several | - | - | -
DH5FURAtpp: 5,6-Dihydro 5-Fluoro Uracil Transport via Faciliated Diffusion, periplasmatic | 5,6-Dihydro-5-fluorouracil [periplasm] <-> 5,6-Dihydro-5-fluorouracil [cytosol] | several | - | - | -
DHCINNMtex: 2,3-dihydroxicinnamic acid diffusion extracellular to periplasm | 2,3-dihydroxicinnamic acid [extracellular space] <-> 2,3-dihydroxicinnamic acid [periplasm] | several | - | - | -
DHCINNMt2rpp: 2,3-dihydroxicinnamic acid transport in via proton symport reversible, periplasmatic | 2,3-dihydroxicinnamic acid [periplasm] + proton [periplasm] <-> 2,3-dihydroxicinnamic acid [cytosol] + proton [cytosol] | several | - | - | -
DHPPPNtex: 3-(2,3-Dihydroxyphenyl)propanoate diffusion extracellular to periplasm | 3-(2,3-Dihydroxyphenyl)propanoate [extracellular space] <-> 3-(2,3-Dihydroxyphenyl)propanoate [periplasm] | several | - | - | -
DHPPPNt2rpp: 3-(2,3-Dihydroxyphenyl)propanoate transport in via proton symport reversible, periplasmatic | 3-(2,3-Dihydroxyphenyl)propanoate [periplasm] + proton [periplasm] <-> 3-(2,3-Dihydroxyphenyl)propanoate [cytosol] + proton [cytosol] | several | - | - | -
DIGOXIN_GLCtex: Digoxin 16-Glucuronide diffusion extracellular to periplasm | Digoxin 16-Glucuronide [extracellular space] <-> Digoxin 16-Glucuronide [periplasm] | several | - | - | -
DIGOXIN_GLCt2pp: Glucuronate transport in via proton symport Digoxin 16-Glucuronide, periplasmatic | Digoxin 16-Glucuronide [periplasm] + proton [periplasm] -> Digoxin 16-Glucuronide [cytosol] + proton [cytosol] | several | - | - | -
DIGOXINtepp: beta-glucuronidase reaction product export Digoxin, periplasmatic | Digoxin [cytosol] -> Digoxin [periplasm] | several | - | - | -
DIGOXINtex: Digoxin diffusion extracellular to periplasm | Digoxin [extracellular space] <-> Digoxin [periplasm] | several | - | - | -
DINtex: Deoxyinosine diffusion extracellular to periplasm | Deoxyinosine [extracellular space] <-> Deoxyinosine [periplasm] | several | - | - | -
DINSt2pp: deoxyinosine transport in via proton symport, periplasmatic | Deoxyinosine [periplasm] + proton [periplasm] -> Deoxyinosine [cytosol] + proton [cytosol] | several | - | - | -
DLB_GLCtex: Deleobuvir Glucuronide diffusion extracellular to periplasm | Deleobuvir Glucuronide [extracellular space] <-> Deleobuvir Glucuronide [periplasm] | several | - | - | -
DLB_GLCt2pp: Glucuronate transport in via proton symport Deleobuvir Glucuronide, periplasmatic | Deleobuvir Glucuronide [periplasm] + proton [periplasm] -> Deleobuvir Glucuronide [cytosol] + proton [cytosol] | several | - | - | -
DLBtepp: beta-glucuronidase reaction product export Deleobuvir, periplasmatic | Deleobuvir [cytosol] -> Deleobuvir [periplasm] | several | - | - | -
DLBtex: Deleobuvir diffusion extracellular to periplasm | Deleobuvir [extracellular space] <-> Deleobuvir [periplasm] | several | - | - | -
DMAtex: Dimethylamine diffusion extracellular to periplasm | Dimethylamine [extracellular space] <-> Dimethylamine [periplasm] | several | - | - | -
DMAt2rpp: Dimethylamine transport via proton symport, reversible, periplasmatic | Dimethylamine [periplasm] + proton [periplasm] <-> Dimethylamine [cytosol] + proton [cytosol] | several | - | - | -
DMSOtex: Dimethyl sulfoxide diffusion extracellular to periplasm | Dimethyl sulfoxide [extracellular space] <-> Dimethyl sulfoxide [periplasm] | several | - | - | -
DMStex: Dimethyl sulfide diffusion extracellular to periplasm | Dimethyl sulfide [extracellular space] <-> Dimethyl sulfide [periplasm] | several | - | - | -
DNPZ_5DEStepp: beta-glucuronidase reaction product export 5-O-Desmethyl Donepezil, periplasmatic | 5-O-Desmethyl Donepezil [cytosol] -> 5-O-Desmethyl Donepezil [periplasm] | several | - | - | -
DNPZ_5DEStex: 5-O-Desmethyl Donepezil diffusion extracellular to periplasm | 5-O-Desmethyl Donepezil [extracellular space] <-> 5-O-Desmethyl Donepezil [periplasm] | several | - | - | -
DNPZ_6DEStepp: beta-glucuronidase reaction product export 6-O-Desmethyldonepezil, periplasmatic | 6-O-Desmethyldonepezil [cytosol] -> 6-O-Desmethyldonepezil [periplasm] | several | - | - | -
DNPZ_6DEStex: 6-O-Desmethyldonepezil diffusion extracellular to periplasm | 6-O-Desmethyldonepezil [extracellular space] <-> 6-O-Desmethyldonepezil [periplasm] | several | - | - | -
DNPZ_M11tex: Donepezil Metabolite M11 diffusion extracellular to periplasm | Donepezil Metabolite M11 [extracellular space] <-> Donepezil Metabolite M11 [periplasm] | several | - | - | -
DNPZ_M11t2pp: Glucuronate transport in via proton symport Donepezil Metabolite M11, periplasmatic | Donepezil Metabolite M11 [periplasm] + proton [periplasm] -> Donepezil Metabolite M11 [cytosol] + proton [cytosol] | several | - | - | -
DNPZ_M12tex: Donepezil Metabolite M12 diffusion extracellular to periplasm | Donepezil Metabolite M12 [extracellular space] <-> Donepezil Metabolite M12 [periplasm] | several | - | - | -
DNPZ_M12t2pp: Glucuronate transport in via proton symport Donepezil Metabolite M12, periplasmatic | Donepezil Metabolite M12 [periplasm] + proton [periplasm] -> Donepezil Metabolite M12 [cytosol] + proton [cytosol] | several | - | - | -
DNPZ_M13tex: Donepezil Metabolite M13 diffusion extracellular to periplasm | Donepezil Metabolite M13 [extracellular space] <-> Donepezil Metabolite M13 [periplasm] | several | - | - | -
DNPZ_M13t2pp: Glucuronate transport in via proton symport Donepezil Metabolite M13, periplasmatic | Donepezil Metabolite M13 [periplasm] + proton [periplasm] -> Donepezil Metabolite M13 [cytosol] + proton [cytosol] | several | - | - | -
DNPZ_M14tex: Donepezil Metabolite M14 diffusion extracellular to periplasm | Donepezil Metabolite M14 [extracellular space] <-> Donepezil Metabolite M14 [periplasm] | several | - | - | -
DNPZ_M14t2pp: Glucuronate transport in via proton symport Donepezil Metabolite M14, periplasmatic | Donepezil Metabolite M14 [periplasm] + proton [periplasm] -> Donepezil Metabolite M14 [cytosol] + proton [cytosol] | several | - | - | -
DNPZ_M9tepp: beta-glucuronidase reaction product export Donepezil Metabolite M9, periplasmatic | Donepezil Metabolite M9 [cytosol] -> Donepezil Metabolite M9 [periplasm] | several | - | - | -
DNPZ_M9tex: Donepezil Metabolite M9 diffusion extracellular to periplasm | Donepezil Metabolite M9 [extracellular space] <-> Donepezil Metabolite M9 [periplasm] | several | - | - | -
DOH_ETR_GLCtex: Etravarine Dihydroxylated Glucuronide diffusion extracellular to periplasm | Etravarine Dihydroxylated Glucuronide [extracellular space] <-> Etravarine Dihydroxylated Glucuronide [periplasm] | several | - | - | -
DOH_ETR_GLCt2pp: Glucuronate transport in via proton symport Etravarine Dihydroxylated Glucuronide, periplasmatic | Etravarine Dihydroxylated Glucuronide [periplasm] + proton [periplasm] -> Etravarine Dihydroxylated Glucuronide [cytosol] + proton [cytosol] | several | - | - | -
DOH_ETRtepp: beta-glucuronidase reaction product export Etravarine Dihydroxylated (M4  M5  M6), periplasmatic | Etravarine Dihydroxylated (M4, M5, M6) [cytosol] -> Etravarine Dihydroxylated (M4, M5, M6) [periplasm] | several | - | - | -
DOH_ETRtex: Etravarine Dihydroxylated (M4, M5, M6) diffusion extracellular to periplasm | Etravarine Dihydroxylated (M4, M5, M6) [extracellular space] <-> Etravarine Dihydroxylated (M4, M5, M6) [periplasm] | several | - | - | -
DOH_VCZ_GLCtex: Dihydroxyvoriconazole Glucuronide diffusion extracellular to periplasm | Dihydroxyvoriconazole Glucuronide [extracellular space] <-> Dihydroxyvoriconazole Glucuronide [periplasm] | several | - | - | -
DOH_VCZ_GLCt2pp: Glucuronate transport in via proton symport Dihydroxyvoriconazole Glucuronide, periplasmatic | Dihydroxyvoriconazole Glucuronide [periplasm] + proton [periplasm] -> Dihydroxyvoriconazole Glucuronide [cytosol] + proton [cytosol] | several | - | - | -
DOH_VCZtepp: beta-glucuronidase reaction product export Dihydroxyvoriconazole, periplasmatic | Dihydroxyvoriconazole [cytosol] -> Dihydroxyvoriconazole [periplasm] | several | - | - | -
DOH_VCZtex: Dihydroxyvoriconazole diffusion extracellular to periplasm | Dihydroxyvoriconazole [extracellular space] <-> Dihydroxyvoriconazole [periplasm] | several | - | - | -
DRIBtex: 2-deoxy-D-ribose diffusion extracellular to periplasm | 2-deoxy-D-ribose [extracellular space] <-> 2-deoxy-D-ribose [periplasm] | several | - | - | -
DRIBabcpp: Deoxyribose transport via ABC system, periplasmatic | ATP [cytosol] + 2-deoxy-D-ribose [periplasm] + Water [cytosol] -> ADP [cytosol] + 2-deoxy-D-ribose [cytosol] + proton [cytosol] + hydrogenphosphate [cytosol] | several | - | - | -
DURItex: Deoxyuridine diffusion extracellular to periplasm | Deoxyuridine [extracellular space] <-> Deoxyuridine [periplasm] | several | - | - | -
DURIt2pp: deoxyuridine transport in via proton symport, periplasmatic | Deoxyuridine [periplasm] + proton [periplasm] -> Deoxyuridine [cytosol] + proton [cytosol] | several | - | - | -
DXO_GLCtex: Dextrorphan O-Glucuronide diffusion extracellular to periplasm | Dextrorphan O-Glucuronide [extracellular space] <-> Dextrorphan O-Glucuronide [periplasm] | several | - | - | -
DXO_GLCt2pp: Glucuronate transport in via proton symport Dextrorphan O-Glucuronide, periplasmatic | Dextrorphan O-Glucuronide [periplasm] + proton [periplasm] -> Dextrorphan O-Glucuronide [cytosol] + proton [cytosol] | several | - | - | -
DXOtepp: beta-glucuronidase reaction product export Dextrorphan, periplasmatic | Dextrorphan [cytosol] -> Dextrorphan [periplasm] | several | - | - | -
DXOtex: Dextrorphan diffusion extracellular to periplasm | Dextrorphan [extracellular space] <-> Dextrorphan [periplasm] | several | - | - | -
EFV_GLCtex: Efavirenz Glucuronide diffusion extracellular to periplasm | Efavirenz Glucuronide [extracellular space] <-> Efavirenz Glucuronide [periplasm] | several | - | - | -
EFV_GLCt2pp: Glucuronate transport in via proton symport Efavirenz Glucuronide, periplasmatic | Efavirenz Glucuronide [periplasm] + proton [periplasm] -> Efavirenz Glucuronide [cytosol] + proton [cytosol] | several | - | - | -
EFVtepp: beta-glucuronidase reaction product export Efavirenz, periplasmatic | Efavirenz [cytosol] -> Efavirenz [periplasm] | several | - | - | -
EFVtex: Efavirenz diffusion extracellular to periplasm | Efavirenz [extracellular space] <-> Efavirenz [periplasm] | several | - | - | -
ELTR_GLCtex: Eltrombopag Glucuronide (M2) diffusion extracellular to periplasm | Eltrombopag Glucuronide (M2) [extracellular space] <-> Eltrombopag Glucuronide (M2) [periplasm] | several | - | - | -
ELTR_GLCt2pp: Glucuronate transport in via proton symport Eltrombopag Glucuronide (M2), periplasmatic | Eltrombopag Glucuronide (M2) [periplasm] + proton [periplasm] -> Eltrombopag Glucuronide (M2) [cytosol] + proton [cytosol] | several | - | - | -
ELTR_M3tex: Eltrombopag M3 (Glucuronide Conjugate) diffusion extracellular to periplasm | Eltrombopag M3 (Glucuronide Conjugate) [extracellular space] <-> Eltrombopag M3 (Glucuronide Conjugate) [periplasm] | several | - | - | -
ELTR_M3t2pp: Glucuronate transport in via proton symport Eltrombopag M3 (Glucuronide Conjugate), periplasmatic | Eltrombopag M3 (Glucuronide Conjugate) [periplasm] + proton [periplasm] -> Eltrombopag M3 (Glucuronide Conjugate) [cytosol] + proton [cytosol] | several | - | - | -
ELTR_M4tex: Eltrombopag M4 (Glucuronide Conjugate) diffusion extracellular to periplasm | Eltrombopag M4 (Glucuronide Conjugate) [extracellular space] <-> Eltrombopag M4 (Glucuronide Conjugate) [periplasm] | several | - | - | -
ELTR_M4t2pp: Glucuronate transport in via proton symport Eltrombopag M4 (Glucuronide Conjugate), periplasmatic | Eltrombopag M4 (Glucuronide Conjugate) [periplasm] + proton [periplasm] -> Eltrombopag M4 (Glucuronide Conjugate) [cytosol] + proton [cytosol] | several | - | - | -
ELTRtepp: beta-glucuronidase reaction product export Eltrombopag, periplasmatic | Eltrombopag [cytosol] -> Eltrombopag [periplasm] | several | - | - | -
ELTRtex: Eltrombopag diffusion extracellular to periplasm | Eltrombopag [extracellular space] <-> Eltrombopag [periplasm] | several | - | - | -
ESTRADIOLGLCtex: 17beta-estradiol 3-glucosiduronic acid diffusion extracellular to periplasm | 17beta-estradiol 3-glucosiduronic acid [extracellular space] <-> 17beta-estradiol 3-glucosiduronic acid [periplasm] | several | - | - | -
ESTRADIOLGLCt2ipp: Glucuronate transport in via proton symport estradiol-17-glucuronide, periplasmatic | 17beta-estradiol 3-glucosiduronic acid [periplasm] + proton [periplasm] -> 17beta-estradiol 3-glucosiduronic acid [cytosol] + proton [cytosol] | several | - | - | -
ESTRADIOLtepp: beta-glucuronidase reaction product export estradiol, periplasmatic | Estradiol c [cytosol] -> Estradiol c [periplasm] | several | - | - | -
ESTRADIOLtex: estradiol diffusion extracellular to periplasm | Estradiol c [extracellular space] <-> Estradiol c [periplasm] | several | - | - | -
ESTRIOLGLCtex: 16-Glucuronide-estriol diffusion extracellular to periplasm | 16-Glucuronide-estriol [extracellular space] <-> 16-Glucuronide-estriol [periplasm] | several | - | - | -
ESTRIOLGLCt2pp: Glucuronate transport in via proton symport estriol-16-glucuronide, periplasmatic | 16-Glucuronide-estriol [periplasm] + proton [periplasm] -> 16-Glucuronide-estriol [cytosol] + proton [cytosol] | several | - | - | -
ESTRIOLtepp: beta-glucuronidase reaction product export estriol, periplasmatic | Estriol c [cytosol] -> Estriol c [periplasm] | several | - | - | -
ESTRIOLtex: estriol diffusion extracellular to periplasm | Estriol c [extracellular space] <-> Estriol c [periplasm] | several | - | - | -
ESTRONEGLCtex: estrone 3-glucosiduronic acid diffusion extracellular to periplasm | estrone 3-glucosiduronic acid [extracellular space] <-> estrone 3-glucosiduronic acid [periplasm] | several | - | - | -
ESTRONEGLCt2pp: Glucuronate transport in via proton symport Estrone-3-glucuronide, periplasmatic | estrone 3-glucosiduronic acid [periplasm] + proton [periplasm] -> estrone 3-glucosiduronic acid [cytosol] + proton [cytosol] | several | - | - | -
ESTRONEtex: estrone diffusion extracellular to periplasm | Estrone cytosol [extracellular space] <-> Estrone cytosol [periplasm] | several | - | - | -
ESTRONEtpp: beta-glucuronidase reaction product export estrone, periplasmatic | Estrone cytosol [cytosol] -> Estrone cytosol [periplasm] | several | - | - | -
ETHAtex: etha[c] diffusion extracellular to periplasm | Ethanolamine [extracellular space] <-> Ethanolamine [periplasm] | several | - | - | -
ETHAt2pp: Ethanolamine transport in via proton symport, periplasmatic | Ethanolamine [periplasm] + proton [periplasm] -> Ethanolamine [cytosol] + proton [cytosol] | several | - | - | -
ETHSO3tex: ethanesulfonate diffusion extracellular to periplasm | ethanesulfonate [extracellular space] <-> ethanesulfonate [periplasm] | several | - | - | -
ETHSO3abcpp: ethanesulfonate transport via ABC system, periplasmatic | ATP [cytosol] + ethanesulfonate [periplasm] + Water [cytosol] -> ADP [cytosol] + ethanesulfonate [cytosol] + proton [cytosol] + hydrogenphosphate [cytosol] | several | - | - | -
ETOHtex: ethanol diffusion extracellular to periplasm | Ethanol [extracellular space] <-> Ethanol [periplasm] | several | - | - | -
ETOHt2rpp: ethanol reversible transport via proton symport, periplasmatic | Ethanol [periplasm] + proton [periplasm] <-> Ethanol [cytosol] + proton [cytosol] | several | - | - | -
EZTMB_GLCtex: Ezetimibe Glucuronide diffusion extracellular to periplasm | Ezetimibe Glucuronide [extracellular space] <-> Ezetimibe Glucuronide [periplasm] | several | - | - | -
EZTMB_GLCt2pp: Glucuronate transport in via proton symport Ezetimibe Glucuronide, periplasmatic | Ezetimibe Glucuronide [periplasm] + proton [periplasm] -> Ezetimibe Glucuronide [cytosol] + proton [cytosol] | several | - | - | -
EZTMBtepp: beta-glucuronidase reaction product export Ezetimibe, periplasmatic | Ezetimibe [cytosol] -> Ezetimibe [periplasm] | several | - | - | -
EZTMBtex: Ezetimibe diffusion extracellular to periplasm | Ezetimibe [extracellular space] <-> Ezetimibe [periplasm] | several | - | - | -
FALDtex: formaldehyde diffusion extracellular to periplasm | formaldehyde [extracellular space] <-> formaldehyde [periplasm] | several | - | - | -
r1421pp: Free Diffusion, periplasmatic | formaldehyde [periplasm] <-> formaldehyde [cytosol] | several | - | - | -
FCSNtex: 5-Fluorocytosine diffusion extracellular to periplasm | 5-Fluorocytosine [extracellular space] <-> 5-Fluorocytosine [periplasm] | several | - | - | -
FCSNtpp: 5-fluorocytosine transport via Faciliated Diffusion, periplasmatic | 5-Fluorocytosine [periplasm] <-> 5-Fluorocytosine [cytosol] | several | - | - | -
FE2tex: Fe2+ diffusion extracellular to periplasm | Fe2+ [extracellular space] <-> Fe2+ [periplasm] | several | - | - | -
FE2abcpp: iron (II) transport via ABC system, periplasmatic | ATP [cytosol] + Fe2+ [periplasm] + Water [cytosol] -> ADP [cytosol] + Fe2+ [cytosol] + proton [cytosol] + hydrogenphosphate [cytosol] | several | - | - | -
FE3tex: Fe3+ diffusion extracellular to periplasm | Fe3+ [extracellular space] <-> Fe3+ [periplasm] | several | - | - | -
FE3abcpp: iron (III) transport via ABC system, periplasmatic | ATP [cytosol] + Fe3+ [periplasm] + Water [cytosol] -> ADP [cytosol] + Fe3+ [cytosol] + proton [cytosol] + hydrogenphosphate [cytosol] | several | 3.6.3.30 | - | -
FE3t4pp: iron III transport, periplasmatic | Fe3+ [periplasm] -> Fe3+ [cytosol] | several | - | - | -
FECRMtex: Ferrichrome diffusion extracellular to periplasm | Ferrichrome [extracellular space] <-> Ferrichrome [periplasm] | several | - | - | -
FECRMabcpp: Ferrichrome transport via ABC module, periplasmatic | ATP [cytosol] + Ferrichrome [periplasm] + Water [cytosol] -> ADP [cytosol] + Ferrichrome [cytosol] + proton [cytosol] + hydrogenphosphate [cytosol] | several | 3.6.3.34 | - | -
FOLtepp: Folate secretion, periplasmatic | Folate [cytosol] -> Folate [periplasm] | several | - | - | -
FOLtex: Folate diffusion extracellular to periplasm | Folate [extracellular space] <-> Folate [periplasm] | several | - | - | -
FORtex: Formate diffusion extracellular to periplasm | Formate [extracellular space] <-> Formate [periplasm] | several | - | - | -
FORt2rpp: formate transport in via proton symport, periplasmatic | Formate [periplasm] + proton [periplasm] <-> Formate [cytosol] + proton [cytosol] | several | - | - | -
FRUURtex: D-Fructuronate diffusion extracellular to periplasm | D-Fructuronate [extracellular space] <-> D-Fructuronate [periplasm] | several | - | - | -
FRUURt2rpp: D-fructuronate transport via proton symport, reversible, periplasmatic | D-Fructuronate [periplasm] + proton [periplasm] <-> D-Fructuronate [cytosol] + proton [cytosol] | several | - | - | -
FRUtex: D-Fructose diffusion extracellular to periplasm | D-Fructose [extracellular space] <-> D-Fructose [periplasm] | several | - | - | -
FRUptspp: D-fructose transport via PEP:Pyr PTS, periplasmatic | D-Fructose [periplasm] + Phosphoenolpyruvate [cytosol] -> D-Fructose 1-phosphate [cytosol] + Pyruvate [cytosol] | several | - | - | -
FUC1P_Ltex: L-Fucose 1-phosphate diffusion extracellular to periplasm | L-Fucose 1-phosphate [extracellular space] <-> L-Fucose 1-phosphate [periplasm] | several | - | - | -
F1PPtpp: Fucose 1-phosphate transport via phosphate antiport, periplasmatic | L-Fucose 1-phosphate [periplasm] + 2 hydrogenphosphate [cytosol] <-> L-Fucose 1-phosphate [cytosol] + 2 hydrogenphosphate [periplasm] | several | - | - | -
FUMtex: Fumarate diffusion extracellular to periplasm | Fumarate [extracellular space] <-> Fumarate [periplasm] | several | - | - | -
FUMt2_2pp: Fumarate transport via proton symport (2 H), periplasmatic | Fumarate [periplasm] + 2 proton [periplasm] -> Fumarate [cytosol] + 2 proton [cytosol] | several | - | - | -
FUMtpp: Fumarate transport via diffusion, periplasmatic | Fumarate [cytosol] <-> Fumarate [periplasm] | several | - | - | -
FUMt2pp: fumarate irreversible transport via symport, periplasmatic | Fumarate [periplasm] + proton [periplasm] -> Fumarate [cytosol] + proton [cytosol] | several | - | - | -
FVSGLUCtex: fluvstatin-glucuronide diffusion extracellular to periplasm | fluvstatin-glucuronide [extracellular space] <-> fluvstatin-glucuronide [periplasm] | several | - | - | -
FVSGLUCt2pp: Glucuronate transport in via proton symport fluvstatin-glucuronide, periplasmatic | fluvstatin-glucuronide [periplasm] + proton [periplasm] -> fluvstatin-glucuronide [cytosol] + proton [cytosol] | several | - | - | -
FVSTETGLUtex: des-isopropyl-dihydro-fluvastatin-tetranor-glucuronide diffusion extracellular to periplasm | des-isopropyl-dihydro-fluvastatin-tetranor-glucuronide [extracellular space] <-> des-isopropyl-dihydro-fluvastatin-tetranor-glucuronide [periplasm] | several | - | - | -
FVSTETGLUt2pp: Glucuronate transport in via proton symport des-isopropyl-dihydro-fluvastatin-tetranor-glucuronide, periplasmatic | des-isopropyl-dihydro-fluvastatin-tetranor-glucuronide [periplasm] + proton [periplasm] -> des-isopropyl-dihydro-fluvastatin-tetranor-glucuronide [cytosol] + proton [cytosol] | several | - | - | -
FVSTETtepp: beta-glucuronidase reaction product export des-isopropyl-dihydro-fluvastatin-tetranor, periplasmatic | des-isopropyl-dihydro-fluvastatin-tetranor [cytosol] -> des-isopropyl-dihydro-fluvastatin-tetranor [periplasm] | several | - | - | -
FVSTETtex: des-isopropyl-dihydro-fluvastatin-tetranor diffusion extracellular to periplasm | des-isopropyl-dihydro-fluvastatin-tetranor [extracellular space] <-> des-isopropyl-dihydro-fluvastatin-tetranor [periplasm] | several | - | - | -
FVStepp: beta-glucuronidase reaction product export fluvastatin, periplasmatic | fluvastatin [cytosol] -> fluvastatin [periplasm] | several | - | - | -
FVStex: fluvastatin diffusion extracellular to periplasm | fluvastatin [extracellular space] <-> fluvastatin [periplasm] | several | - | - | -
G6Ptex: D-Glucose 6-phosphate diffusion extracellular to periplasm | D-Glucose 6-phosphate [extracellular space] <-> D-Glucose 6-phosphate [periplasm] | several | - | - | -
G6Pt6_2pp: Glucose-6-phosphate transport via phosphate antiport, periplasmatic | D-Glucose 6-phosphate [periplasm] + 2 hydrogenphosphate [cytosol] -> D-Glucose 6-phosphate [cytosol] + 2 hydrogenphosphate [periplasm] | several | - | - | -
GALCTN_Dtex: D-Galactonate diffusion extracellular to periplasm | D-Galactonate [extracellular space] <-> D-Galactonate [periplasm] | several | - | - | -
GALCTNt2rpp: D-galactonate transport via proton symport, reversible, periplasmatic | D-Galactonate [periplasm] + proton [periplasm] <-> D-Galactonate [cytosol] + proton [cytosol] | several | - | - | -
GALCT_Dtex: D-Galactarate diffusion extracellular to periplasm | D-Galactarate [extracellular space] <-> D-Galactarate [periplasm] | several | - | - | -
GALACtpp: galactarate transport in via proton symport, periplasmatic | D-Galactarate [periplasm] + proton [periplasm] <-> D-Galactarate [cytosol] + proton [cytosol] | several | - | - | -
GALTtex: galactitol diffusion extracellular to periplasm | galactitol [extracellular space] <-> galactitol [periplasm] | several | - | - | -
GALTptspp: Galactitol transport via PEP:Pyr PTS, periplasmatic | galactitol [periplasm] + Phosphoenolpyruvate [cytosol] -> Galactitol 1-phosphate [cytosol] + Pyruvate [cytosol] | several | - | - | -
GALURt2rpp: galacturonate transport in via proton symport, periplasmatic | D-Galacturonate [cytosol] + proton [cytosol] <-> D-Galacturonate [periplasm] + proton [periplasm] | several | - | - | -
GALURtex: D-Galacturonate diffusion extracellular to periplasm | D-Galacturonate [extracellular space] <-> D-Galacturonate [periplasm] | several | - | - | -
GALtex: D-Galactose diffusion extracellular to periplasm | D-Galactose [extracellular space] <-> D-Galactose [periplasm] | several | - | - | -
GALabcpp: D-galactose transport via ABC system, periplasmatic | ATP [cytosol] + D-Galactose [periplasm] + Water [cytosol] -> ADP [cytosol] + D-Galactose [cytosol] + proton [cytosol] + hydrogenphosphate [cytosol] | several | 3.6.3.17 | - | -
GALt1rpp: Galactose Transport (Uniport), periplasmatic | D-Galactose [periplasm] <-> D-Galactose [cytosol] | several | - | - | -
GALt2_2ipp: D-Galactose Transport via Proton Symport, periplasmatic | D-Galactose [periplasm] + 2 proton [periplasm] -> D-Galactose [cytosol] + 2 proton [cytosol] | several | - | - | -
GAMtex: D-Glucosamine diffusion extracellular to periplasm | D-Glucosamine [extracellular space] <-> D-Glucosamine [periplasm] | several | - | - | -
GAMptspp: D-glucosamine transport via PEP:Pyr PTS, periplasmatic | D-Glucosamine [periplasm] + Phosphoenolpyruvate [cytosol] -> D-Glucosamine 6-phosphate [cytosol] + Pyruvate [cytosol] | several | - | - | -
GBBTNtpp: gamma-butyrobetaine transport, periplasmatic | gamma-butyrobetaine [cytosol] -> gamma-butyrobetaine [periplasm] | several | - | - | -
GCHOLAtex: Glycocholate diffusion extracellular to periplasm | glycocholate [extracellular space] <-> glycocholate [periplasm] | several | - | - | -
GLC3MEACPtex: glucuronide-conjugate of 3-methoxy-acetaminophen diffusion extracellular to periplasm | glucuronide-conjugate of 3-methoxy-acetaminophen [extracellular space] <-> glucuronide-conjugate of 3-methoxy-acetaminophen [periplasm] | several | - | - | -
GLC3MEACPt2pp: Glucuronate transport in via proton symport glucuronide-conjugate of 3-methoxy-acetaminophen, periplasmatic | glucuronide-conjugate of 3-methoxy-acetaminophen [periplasm] + proton [periplasm] -> glucuronide-conjugate of 3-methoxy-acetaminophen [cytosol] + proton [cytosol] | several | - | - | -
GLCNtex: D-gluconate diffusion extracellular to periplasm | D-gluconate [extracellular space] <-> D-gluconate [periplasm] | several | - | - | -
GLCNt2rpp: D-gluconate transport via proton symport, reversible, periplasmatic | D-gluconate [periplasm] + proton [periplasm] <-> D-gluconate [cytosol] + proton [cytosol] | several | - | - | -
GLCRtex: D-glucarate(2-) diffusion extracellular to periplasm | D-glucarate(2-) [extracellular space] <-> D-glucarate(2-) [periplasm] | several | - | - | -
GLCRt2pp: glucarate transport in via proton symport, periplasmatic | D-glucarate(2-) [periplasm] + proton [periplasm] <-> D-glucarate(2-) [cytosol] + proton [cytosol] | several | - | - | -
GLCURtex: D-glucuronate diffusion extracellular to periplasm | D-glucuronate [extracellular space] <-> D-glucuronate [periplasm] | several | - | - | -
GLCURt2rpp: glucuronate transport in via proton symport, periplasmatic | D-glucuronate [periplasm] + proton [periplasm] <-> D-glucuronate [cytosol] + proton [cytosol] | several | - | - | -
GLC_Dtex: D-glucose diffusion extracellular to periplasm | D-glucose [extracellular space] <-> D-glucose [periplasm] | several | - | - | -
GLCabcpp: D-glucose transport via ABC system, periplasmatic | ATP [cytosol] + D-glucose [periplasm] + Water [cytosol] -> ADP [cytosol] + D-glucose [cytosol] + proton [cytosol] + hydrogenphosphate [cytosol] | several | 3.6.3.17 | - | -
GLCptspp: D-glucose transport via PEP:Pyr PTS, periplasmatic | D-glucose [periplasm] + Phosphoenolpyruvate [cytosol] -> D-Glucose 6-phosphate [cytosol] + Pyruvate [cytosol] | several | - | - | -
GLN_Ltex: L-glutamine diffusion extracellular to periplasm | L-glutamine [extracellular space] <-> L-glutamine [periplasm] | several | - | - | -
GLNabcpp: L-glutamine transport via ABC system, periplasmatic | ATP [cytosol] + L-glutamine [periplasm] + Water [cytosol] -> ADP [cytosol] + L-glutamine [cytosol] + proton [cytosol] + hydrogenphosphate [cytosol] | several | 3.6.3.21 | - | -
GLNt2rpp: L-glutamine reversible transport via proton symport, periplasmatic | L-glutamine [periplasm] + proton [periplasm] <-> L-glutamine [cytosol] + proton [cytosol] | several | - | - | -
GLTMN_GLCtex: Galantamine Glucuronide diffusion extracellular to periplasm | Galantamine Glucuronide [extracellular space] <-> Galantamine Glucuronide [periplasm] | several | - | - | -
GLTMN_GLCt2pp: Glucuronate transport in via proton symport Galantamine Glucuronide, periplasmatic | Galantamine Glucuronide [periplasm] + proton [periplasm] -> Galantamine Glucuronide [cytosol] + proton [cytosol] | several | - | - | -
GLTMNtepp: beta-glucuronidase reaction product export Galantamine, periplasmatic | Galantamine [cytosol] -> Galantamine [periplasm] | several | - | - | -
GLTMNtex: Galantamine diffusion extracellular to periplasm | Galantamine [extracellular space] <-> Galantamine [periplasm] | several | - | - | -
GLU_Ltex: L-glutamate diffusion extracellular to periplasm | L-glutamate [extracellular space] <-> L-glutamate [periplasm] | several | - | - | -
GLUabcpp: L-glutamate transport via ABC system, periplasmatic | ATP [cytosol] + L-glutamate [periplasm] + Water [cytosol] -> ADP [cytosol] + L-glutamate [cytosol] + proton [cytosol] + hydrogenphosphate [cytosol] | several | 3.6.3.21 | - | -
GLUt2pp: L-glutamate transport in via proton symport, periplasmatic | L-glutamate [periplasm] + proton [periplasm] -> L-glutamate [cytosol] + proton [cytosol] | several | - | - | -
r1144pp: Major Facilitator (Mfs) Tcdb:2.A.18.6.3, periplasmatic | L-glutamate [periplasm] + Sodium [periplasm] -> L-glutamate [cytosol] + Sodium [cytosol] | several | - | - | -